I2R16 (sirno/misosoup), a genome-scale metabolic model of an organism or community that the file does not name: subsystems with one or two reactions
The model file names no subsystems; reactions are grouped by the subsystem or pathway that their identifiers have in BiGG, VMH, KEGG or MetaCyc, so a group may be only a fragment of its pathway.

Benzoate degradation
1. 3-oxoadipyl-CoA thiolase, EC 2.3.1.174
   CoA + 3-Oxoadipyl-CoA → Acetyl-CoA + Succinyl-CoA  (cytosol)

Urea cycle and metabolism of amino groups
1. 4-Aminobutyraldehyde:NAD+ oxidoreductase, EC 1.2.1.3
   4-Aminobutanal + H2O + NADP+ → 4-Aminobutanoate + 2 H+ + NADPH  (cytosol)
   Genes: SEED_fig_6666666_304747_peg_107

Pentose and glucuronate interconversions
1. Alpha-N-arabinofuranosidase
   2 H2O + Alpha-L-Arabinan (3 subunits) → 3 L-Arabinose  (extracellular space)
   Genes: SEED_fig_6666666_304747_peg_945

Fatty Acid Degradation
1. Acyl-CoA dehydrogenase (butanoyl-CoA), EC 1.3.99.2
   Crotonoyl-CoA + H+ + NADH → Butanoyl-CoA + NAD+  (cytosol)
   Genes: SEED_fig_6666666_304747_peg_3131
2. Acyl-CoA dehydrogenase (hexanoyl-CoA), EC 1.3.1.44
   H+ + Trans-Hex-2-enoyl-CoA + NADH → Hexanoyl-CoA (n-C6:0CoA) + NAD+  (cytosol)
   Genes: SEED_fig_6666666_304747_peg_3131 or SEED_fig_6666666_304747_peg_3670

Vitamins and Cofactor Biosynthesis
1. Acyl Carrier Protein Synthase, EC 3.6.1.-
   CoA + H2O → 2 H+ + Pantetheine 4'-phosphate + Adenosine 3',5'-bisphosphate  (cytosol)
   Genes: SEED_fig_6666666_304747_peg_1655

Propanoate metabolism
1. Acetyl-CoA synthase (propionate), EC 6.2.1.17
   ATP + CoA + Propionate (n-C3:0) → AMP + Propanoyl-CoA + Diphosphate  (cytosol)
   Genes: SEED_fig_6666666_304747_peg_806
2. (S)-Methylmalonate semialdehyde:NAD+ oxidoreductase (CoA-propanoylating), EC 1.2.1.27
   CoA + NAD+ + (S)-Methylmalonate semialdehyde → CO2 + NADH + Propanoyl-CoA  (cytosol)
   Genes: SEED_fig_6666666_304747_peg_3130

Alternate Carbon, Butanediol Metabolism
1. Acetoin dehydrogenase
   CoA + NAD+ + R Acetoin → Acetaldehyde + Acetyl-CoA + H+ + NADH  (cytosol)
   Genes: SEED_fig_6666666_304747_peg_2794

Nucleotides and nucleic acids
1. Deoxycytidine kinase, EC 2.7.1.145, 2.7.1.213, 2.7.1.74
   ATP + Deoxycytidine → ADP + DCMP + H+  (cytosol)
2. Uricase, EC 1.7.3.3
   2 H2O + O2 + Urate → Allantoin + CO2 + Hydrogen peroxide  (cytosol)
   Genes: SEED_fig_6666666_304747_peg_2121

Coenzymes and prosthetic groups
1. 4 amino 5 hydroxymethyl 2 methylpyrimidine synthetase
   5-amino-1-(5-phospho-D-ribosyl)imidazole + H2O → 4-Amino-5-hydroxymethyl-2-methylpyrimidine + Glycolaldehyde + 0.5 O2 + Phosphate  (cytosol)

IMP Biosynthesis
1. Phosphoribosylaminoimidazole carboxylase, EC 4.1.1.21
   5-amino-1-(5-phospho-D-ribosyl)imidazole + CO2 ⇌ 5-amino-1-(5-phospho-D-ribosyl)imidazole-4-carboxylate + H+  (cytosol)
   Genes: SEED_fig_6666666_304747_peg_1240 or (SEED_fig_6666666_304747_peg_1240 and SEED_fig_6666666_304747_peg_1241)

Amino Acid Metabolism
1. L-alanine dehydrogenase, EC 1.4.1.1
   L-Alanine + H2O + NAD+ → H+ + NADH + Ammonium + Pyruvate  (cytosol)
   Genes: SEED_fig_6666666_304747_peg_2986
2. Phosphoserine:homoserine phosphotransferase
   L-Homoserine + O-Phospho-L-serine → O-Phospho-L-homoserine + L-Serine  (cytosol)
   Genes: SEED_fig_6666666_304747_peg_3647

Stickland Reaction
1. D-alanine transaminase, EC 2.6.1.21
   2-Oxoglutarate + D-Alanine ⇌ D-Glutamate + Pyruvate  (cytosol)
   Genes: SEED_fig_6666666_304747_peg_3958

Starch metabolism
1. Starch hydrolysis by alpha-1,4-amylase and alpha-1,6 pullulanase
   499 H2O + Starch n=1200 repeat units (300 repeat units amylose, 900 repeat units amylopectin, corresponds to potatoe starch) → 100 D-Glucose + 100 Maltose + 300 Maltotriose  (extracellular space)
   Genes: SEED_fig_6666666_304747_peg_3446
2. Amylose hydrolysis by alpha-1,4-amylase
   199 H2O + Amylose (n=300 repeat units, alpha-1,4-glc) → 100 D-Glucose + 100 Maltose  (extracellular space)
   Genes: SEED_fig_6666666_304747_peg_3446

Phenylalanine, tyrosine and tryptophan biosynthesis
1. Anthranilate synthase 2, EC 4.1.3.27
   Chorismate + Ammonium → Anthranilate + H+ + H2O + Pyruvate  (cytosol)
   Genes: SEED_fig_6666666_304747_peg_915

Butanoate metabolism
1. R R  butanediol dehydrogenase, EC 1.1.1.4
   NAD+ + R R 2 3 Butanediol ⇌ H+ + NADH + R Acetoin  (cytosol)
   Genes: SEED_fig_6666666_304747_peg_401
2. HCO3 equilibration reaction, EC 4.2.1.1
   CO2 + H2O ⇌ H+ + Bicarbonate  (cytosol)
   Genes: SEED_fig_6666666_304747_peg_1242 (can also be spontaneous)

Other Amino Acid Metabolism
1. Choline dehydrogenase, EC 1.1.1.1
   Choline + NAD+ → Betaine aldehyde + H+ + NADH  (cytosol)
   Genes: SEED_fig_6666666_304747_peg_3023

Alternate Carbon and Nitrogen source, Amines and Polyamines Metabolism
1. CHOLINE-SULFATASE-RXN, EC 3.1.6.6
   H2O + Choline sulfate → Choline + H+ + Sulfate  (cytosol)
   Genes: SEED_fig_6666666_304747_peg_3357

Folate biosynthesis
1. Dihydroneopterin aldolase
   Dihydroneopterin → Glycolaldehyde + 2 Amino 4 hydroxy 6 hydroxymethyl 7 8 dihydropteridine  (cytosol)
2. Dihydropteroate synthase
   4-Aminobenzoate + 2 Amino 4 hydroxy 6 hydroxymethyl 7 8 dihydropteridine → Dihydropteroate + H2O  (cytosol)
   Genes: SEED_fig_6666666_304747_peg_3302

Phenylacetyl-CoA pathway
1. 1,2-Dihydroxy-1,2-dihydrophenylacetyl-CoA Hydratase/Isomerase/Ketothiolase complex
   CoA + 2 H2O + 1,2-Dihydroxy-1,2-dihydrophenylacetyl-CoA → (3S)-3-Hydroxyadipyl-CoA + Acetyl-CoA + H+ + H2  (cytosol)
   Genes: SEED_fig_6666666_304747_peg_1695

Riboflavin metabolism
1. GTP cyclohydrolase II
   GTP + 3 H2O → Formate + 2 H+ + Diphosphate + 2 5 Diamino 6 hydroxy 4 5 phosphoribosylamino pyrimidine  (cytosol)
   Genes: SEED_fig_6666666_304747_peg_1678
2. Diaminohydroxyphosphoribosylaminopyrimidine deaminase
   H+ + H2O + 2 5 Diamino 6 hydroxy 4 5 phosphoribosylamino pyrimidine → 5-Amino-6-(5'-phosphoribosylamino)uracil + Ammonium  (cytosol)
   Genes: SEED_fig_6666666_304747_peg_1680

Tetrahydrobiopterin
1. 6,7-dihydropteridine reductase, EC 1.5.1.34
   H+ + NADH + 6,7-Dihydrobiopterin → NAD+ + Tetrahydrobiopterin  (cytosol)

Fatty acid activation
1. Fatty acid  CoA ligase  hexadecanoate, EC 6.2.1.3
   ATP + CoA + Hexadecanoate (n-C16:0) → AMP + Palmitoyl-CoA (n-C16:0CoA) + Diphosphate  (cytosol)
   Genes: SEED_fig_6666666_304747_peg_3872

Methane metabolism
1. Formate dehydrogenase, EC 1.2.1.2
   Formate + NAD+ → CO2 + NADH  (cytosol)
   Genes: SEED_fig_6666666_304747_peg_2668 and SEED_fig_6666666_304747_peg_2669

Energy Metabolism
1. Quinon:iron(III) oxidoreductase
   2 Fe3+ [extracellular space] + Ubiquinol [cytosol] → 2 Fe2+ [extracellular space] + 2 H+ [extracellular space] + Ubiquinone [cytosol]
2. Periplasmic Cytochromes Intracellular cytochrome electron transfer (proton coupled, 1 H+ in)
   H+ [cytosol] + Ferricytochrome c [cytosol] + Periplasmic cytochromes c type - reduced [periplasm] → H+ [periplasm] + Ferrocytochrome C [cytosol] + Periplasmic cytochromes c type oxidized [periplasm]
   Genes: SEED_fig_6666666_304747_peg_803

Iron uptake and metabolism
1. Flavodoxin reductase (NADPH)
   2 Flavodoxin semi oxidized + NADPH → 2 Flavodoxin reduced + H+ + NADP+  (cytosol)
   Genes: SEED_fig_6666666_304747_peg_1572 or SEED_fig_6666666_304747_peg_808

TCA cycle
1. FRD5, EC 1.3.99.1
   Fumarate + Menaquinol 6 → Succinate + Menaquinone 6  (cytosol)
   Genes: SEED_fig_6666666_304747_peg_1723
2. Pyruvate dehydrogenase (dihydrolipoamide dehydrogenase) reversible, EC 1.8.1.4
   NAD+ + Dihydrolipoamide → H+ + NADH + Lipoamide  (cytosol)
   Genes: SEED_fig_6666666_304747_peg_1494

Glycolysis
1. GADktpp, EC 1.1.99.3
   FAD [cytosol] + D-Gluconate [periplasm] ⇌ FADH2 [cytosol] + 2-Dehydro-D-gluconate [periplasm]
   Genes: SEED_fig_6666666_304747_peg_3382

One carbon pool by folate
1. Glycine cleavage complex, EC 2.1.2.10
   5,6,7,8-Tetrahydrofolate + S Aminomethyldihydrolipoylprotein → 5,10-Methylenetetrahydrofolate + Ammonium + Dihydrolipolprotein  (cytosol)

Glucan Metabolism
1. Glucan hydrolysis by beta-1,4- and beta-1,3 glucosidase
   3 H2O + Beta-1,3/1,4-glucan (Barley, n=4, Glc beta1->3,4 Glc) → 4 D-Glucose  (cytosol)
   Genes: SEED_fig_6666666_304747_peg_1192 or SEED_fig_6666666_304747_peg_1501 or SEED_fig_6666666_304747_peg_2189
2. Glucan hydrolysis by beta-1,4- and beta-1,3 glucosidase
   5 H2O + Beta-1,3/1,4-glucan (Barley, n=6, Glc beta1->3,4 Glc) → 6 D-Glucose  (cytosol)
   Genes: SEED_fig_6666666_304747_peg_1192 or SEED_fig_6666666_304747_peg_1501 or SEED_fig_6666666_304747_peg_2189

Glyoxylate Metabolism
1. Glycerate kinase, EC 2.7.1.31
   ATP + (R)-Glycerate → 3-Phospho-D-glycerate + ADP + H+  (cytosol)
   Genes: SEED_fig_6666666_304747_peg_1915

Glycogen Metabolism
1. Glycogen hydrolysis by samylases
   1124 H2O + Glycogen (n=1500 repeat units) (glc alpha 1,4/6 glc) → 750 D-Glucose + 375 Maltose  (extracellular space)
   Genes: SEED_fig_6666666_304747_peg_3446

Glutathione metabolism
1. Glutathione peridoxase, EC 1.11.1.9
   2 Reduced glutathione + Hydrogen peroxide → Oxidized glutathione + 2 H2O  (cytosol)
   Genes: SEED_fig_6666666_304747_peg_2601

Terpenoid backbone biosynthesis
1. Hydroxymethylglutaryl-CoA lyase, EC 4.1.3.4
   Hydroxymethylglutaryl CoA C27H39N7O20P3S → Acetoacetate + Acetyl-CoA  (cytosol)
   Genes: SEED_fig_6666666_304747_peg_595

Pyrimidine metabolism
1. ITP:cytidine 5'-phosphotransferase, EC 2.7.1.48
   Cytidine + ITP → CMP + H+ + IDP  (cytosol)
   Genes: SEED_fig_6666666_304747_peg_3857
2. Uridine kinase (ITP:Uridine), EC 2.7.1.48
   ITP + Uridine → H+ + IDP + UMP  (cytosol)
   Genes: SEED_fig_6666666_304747_peg_3857

Fatty acid elongation
1. B-ketoacyl synthetase (palmitate, n-C16:0), EC 2.3.1.85
   Acetyl-CoA + 20 H+ + 7 Malonyl-CoA + 14 NADPH → 7 CO2 + 8 CoA + 6 H2O + Hexadecanoate (n-C16:0) + 14 NADP+  (cytosol)
   Genes: SEED_fig_6666666_304747_peg_1394

Laminarine Metabolism
1. Laminaribiase
   H2O + Laminaribiose → 2 D-Glucose  (cytosol)
   Genes: SEED_fig_6666666_304747_peg_1192 or SEED_fig_6666666_304747_peg_1501
2. Laminarinase (extracellular)
   14 H2O + Laminarin (n=30 repeat units, beta -1,3 glc) → 15 Laminaribiose  (extracellular space)
   Genes: SEED_fig_6666666_304747_peg_2189

Fructose and mannose metabolism
1. Mannose 1 phosphate guanylyltransferase, EC 2.7.7.13
   GTP + H+ + D-Mannose 1-phosphate → GDP-D-mannose + Diphosphate  (cytosol)
   Genes: SEED_fig_6666666_304747_peg_2710
2. D sorbitol dehydrogenase  D fructose producing, EC 1.1.1.15
   NAD+ + D-Sorbitol → D-Fructose + H+ + NADH  (cytosol)
   Genes: SEED_fig_6666666_304747_peg_401

Polyprenyl Metabolism
1. 2C-methyl-D-erythritol 2,4 cyclodiphosphate dehydratase
   2-C-methyl-D-erythritol 2,4-cyclodiphosphate + H+ → 1-hydroxy-2-methyl-2-(E)-butenyl 4-diphosphate + H2O  (cytosol)
   Genes: SEED_fig_6666666_304747_peg_84

1 2 Propanediol Catabolism
1. Methylmalonate-semialdehyde dehydrogenase (propanol), EC 1.2.1.87
   CoA + NAD+ + Propanal ⇌ H+ + NADH + Propanoyl-CoA  (cytosol)

Other
1. Ammomnium proton dissociation
   H+ + Ammonia ⇌ Ammonium  (cytosol)
   Genes: none (spontaneous)

Biomass and maintenance functions
1. Nucleoside-triphosphatase (ATP), EC 3.6.4.9
   ATP + H2O → ADP + H+ + Phosphate  (cytosol)
   Genes: SEED_fig_6666666_304747_peg_1594 or SEED_fig_6666666_304747_peg_206 or SEED_fig_6666666_304747_peg_3303 or SEED_fig_6666666_304747_peg_3470
2. ATP maintenance requirement, EC 3.6.1.15, 3.6.1.3, 3.6.1.5
   ATP + H2O → ADP + H+ + Phosphate  (cytosol)
   Genes: none (spontaneous)

Nitrite metabolism
1. NTRARz
   Nitrate + Reduced thioredoxin → H2O + Nitrite + Oxidized thioredoxin  (cytosol)
   Genes: SEED_fig_6666666_304747_peg_1064

ORN transport
1. Ornithine transport via ABC system, EC 3.6.3.21
   ATP [cytosol] + H2O [cytosol] + Ornithine [extracellular space] → ADP [cytosol] + H+ [cytosol] + Ornithine [cytosol] + Phosphate [cytosol]
   Genes: SEED_fig_6666666_304747_peg_2629 or SEED_fig_6666666_304747_peg_310

Gluconeogenesis
1. Pyruvate dehydrogenase (lipoamide), EC 1.2.4.1
   H+ + Pyruvate + Lipoamide → CO2 + S-Acetyldihydrolipoamide  (cytosol)
   Genes: SEED_fig_6666666_304747_peg_112
2. Pyruvate dehydrogenase (dihydrolipoamide) reversible, EC 2.3.1.12
   CoA + S-Acetyldihydrolipoamide ⇌ Acetyl-CoA + Dihydrolipoamide  (cytosol)

Phenylalanine metabolism
1. Phenylacetyl-CoA oxygenase/reductase
   H2 + O2 + Phenylacetyl-CoA → 1,2-Dihydroxy-1,2-dihydrophenylacetyl-CoA  (cytosol)
   Genes: SEED_fig_6666666_304747_peg_1445 or (SEED_fig_6666666_304747_peg_1329 and SEED_fig_6666666_304747_peg_2934 and SEED_fig_6666666_304747_peg_2935)

Homogentisate Pathway
1. L-Phenylalanine,tetrahydrobiopterin:oxygen oxidoreductase (4-hydroxylating) Phenylalanine, tyrosine and tryptophan biosynthesis EC:1.14.16.1
   O2 + L-Phenylalanine + Tetrahydrobiopterin → H2O + L-Tyrosine + 6,7-Dihydrobiopterin  (cytosol)
   Genes: SEED_fig_6666666_304747_peg_2579

Respiration
1. Polyphosphate kinase
   ATP + Diphosphate → ADP + Inorganic triphosphate  (cytosol)
   Genes: SEED_fig_6666666_304747_peg_170
2. Polyphosphate kinase
   ATP + Phosphate → ADP + Diphosphate  (cytosol)
   Genes: SEED_fig_6666666_304747_peg_170

Calvin cycle/Pentose phosphate pathway
1. Phosphoribulokinase, EC 2.7.1.19
   ATP + D-Ribulose 5-phosphate → ADP + H+ + D-Ribulose 1,5-bisphosphate  (cytosol)
   Genes: SEED_fig_6666666_304747_peg_2486

Raffinose Metabolism
1. Raffinose hydrolyzing enzyme, EC 3.2.1.26
   H2O + Raffinose → D-Fructose + Melibiose  (cytosol)
   Genes: SEED_fig_6666666_304747_peg_388

Alternate Carbon source
1. Raffinose hydrolase, EC 3.2.1.26
   H2O + Raffinose → D-Fructose + Melibiose  (periplasm)
   Genes: SEED_fig_6666666_304747_peg_388

Carbon fixation
1. Ribulose-bisphosphate carboxylase, EC 4.1.1.39
   O2 + D-Ribulose 1,5-bisphosphate → 2-Phosphoglycolate + 3-Phospho-D-glycerate + 2 H+  (cytosol)

Secondary transporters
1. D sorbitol transport in via proton symport
   H+ [extracellular space] + D-Sorbitol [extracellular space] → H+ [cytosol] + D-Sorbitol [cytosol]
   Genes: SEED_fig_6666666_304747_peg_1196

Oxidoreduction of electron transfer metabolites
1. Succinyl-coA reductase (NADPH), EC 1.2.1.76
   H+ + NADPH + Succinyl-CoA ⇌ CoA + NADP+ + Succinic semialdehyde  (cytosol)
   Genes: SEED_fig_6666666_304747_peg_2559

SUCC transport
1. Succinate transport via ABC system
   ATP [cytosol] + H2O [cytosol] + Succinate [extracellular space] → ADP [cytosol] + H+ [cytosol] + Phosphate [cytosol] + Succinate [cytosol]
   Genes: SEED_fig_6666666_304747_peg_3931

Photosynthesis
1. Succinate dehydrogenase (periplasm)
   Succinate [cytosol] + Plastoquinone [periplasm] → Fumarate [cytosol] + Plastoquinol [periplasm]
   Genes: SEED_fig_6666666_304747_peg_1722 and SEED_fig_6666666_304747_peg_1723

Phosphate and sulfur
1. Sulfite reductase  NADPH2, EC 1.8.1.2
   4 H+ + 3 NADPH + Sulfite → 3 H2O + Hydrogen sulfide + 3 NADP+  (cytosol)
   Genes: SEED_fig_6666666_304747_peg_1664

Cofactor and Prosthetic Group Metabolism
1. Hydrogen peroxide reductase (thioredoxin), EC 1.11.1.16
   Hydrogen peroxide + Reduced thioredoxin → 2 H2O + Oxidized thioredoxin  (cytosol)
   Genes: SEED_fig_6666666_304747_peg_2914 or SEED_fig_6666666_304747_peg_3159 or SEED_fig_6666666_304747_peg_707 or (SEED_fig_6666666_304747_peg_2220 and SEED_fig_6666666_304747_peg_2914) or (SEED_fig_6666666_304747_peg_2914 and SEED_fig_6666666_304747_peg_478) or (SEED_fig_6666666_304747_peg_3159 and SEED_fig_6666666_304747_peg_3667)

Tryptophan metabolism
1. Tryptophan transaminase, EC 2.6.1.27
   2-Oxoglutarate + L-Tryptophan ⇌ L-Glutamate + Indolepyruvate  (cytosol)
   Genes: SEED_fig_6666666_304747_peg_2557

UREA CYCLE
1. Urease, EC 3.5.1.5
   2 H+ + H2O + Urea → CO2 + 2 Ammonium  (cytosol)
   Genes: SEED_fig_6666666_304747_peg_3067